One subsystem of EMBL GEMs Ochrobactrum anthropi ATCC 49188, a genome-scale metabolic model of Ochrobactrum anthropi ATCC 49188: 10 reactions and 11 genes.
The model file names no subsystems; reactions are grouped by the subsystem or pathway that their identifiers have in BiGG, VMH, KEGG or MetaCyc, so a group may be only a fragment of its pathway.

- Acetate + ATP <-> Acetyl phosphate + ADP in the cytosol. Acetate kinase (EC 2.7.2.15), encoded by WP_040128197.1.
- Acetyl-CoA + Phosphate <-> Acetyl phosphate + CoA in the cytosol. Phosphotransacetylase (EC 2.3.1.8), encoded by WP_012092918.1.
- Acetate + ATP + CoA -> Acetyl-CoA + AMP + Diphosphate in the cytosol. Acetyl-CoA synthetase (EC 6.2.1.1), encoded by acs [WP_010661479_1] or WP_011982273.1.
- Acetate + Succinyl-CoA <-> Acetyl-CoA + Succinate in the cytosol. Succinyl-CoA:acetate CoA transferase (EC 2.8.3.18), encoded by WP_040129276.1.
- Acetol + H+ + NADPH -> (S)-Propane-1,2-diol + NADP+ in the cytosol. Aldose reductase (acetol), no gene assigned.
- Reduced glutathione + D-Lactaldehyde + NAD+ <-> H+ + (R)-S-Lactoylglutathione + NADH in the cytosol. D-Lactaldehyde NAD+ oxidoreductase (glutathione-formylating), encoded by WP_011982356.1.
- H+ + Oxaloacetate -> CO2 + Pyruvate in the cytosol. Oxaloacetate decarboxylase (EC 4.1.1.3), encoded by WP_012093548.1.
- CoA + H+ + Pyruvate + Flavodoxin (oxidized) - obsolete -> Acetyl-CoA + CO2 + Flavodoxin (reduced) - obsolete in the cytosol. Pyruvate flavodoxin oxidoreductase (EC 1.2.7.-, 1.2.7.1), encoded by IR196_RS00810 [WP_036588051_1] and WP_080514347.1.
- Acetaldehyde + H+ + NADH -> Ethanol + NAD+ in the cytosol. Alcohol dehydrogenase  reverse rxn  acetaldehyde   ethanol (EC 1.1.1.71), encoded by WP_011982459.1 or WP_012093239.1.
- Ethanol + NAD+ <-> Acetaldehyde + H+ + NADH in the cytosol. Alcohol dehydrogenase (ethanol) (EC 1.1.1.71), encoded by WP_011982356.1 or WP_011982459.1 or WP_012093239.1.

Subsystem: Pyruvate metabolism